Drug metabolism in Lachnospiraceae bacterium 5 1 57FAA
Subsystem of AGORA2 Lachnospiraceae bacterium 5 1 57FAA, a genome-scale metabolic model of Lachnospiraceae bacterium 5 1 57FAA, version 2.01. It holds 4 reactions and 2 genes.
Reactions are grouped by the subsystem they have in other AGORA2 strains.

reaction | equation | compartment | EC | gene rule | PMID
Chloramphenicol Microbiota nitroreduction | Chloramphenicol + H+ + NADPH ⇌ H2O + NADP+ + Nitrosochloramphenicol | cytoplasm | - | 658085.3.2037.peg | -
Clonazepam Microbiota nitroreduction | Clonazepam + 3 H+ + 3 NADPH ⇌ 7-Aminoclonazepam + 2 H2O + 3 NADP+ | cytoplasm | - | 658085.3.2037.peg | -
Cytidine Deaminase (Gemcitabine) | Gemcitabine + H2O + H+ → 2,2-Difluorodeoxyuridine + Ammonium | cytoplasm | - | 658085.3.2677.peg | -
Nitrazepam Microbiota nitroreduction | 3 H+ + 3 NADPH + Nitrazepam, Benzalin, Neozepam ⇌ 7-Amino Nitrozepam + 2 H2O + 3 NADP+ | cytoplasm | - | 658085.3.2037.peg | -